A KEGG organism pathway
Organism: Candidatus Liberibacter asiaticus gxpsy (Prokaryotes > Bacteria > Alphaproteobacteria > Liberibacter)
Projected from a reference pathway through KEGG orthologs, so not all of it need apply to this organism.

Reaction sequence 1:
1. Pyruvate + Thiamin diphosphate => 2-(alpha-Hydroxyethyl)thiamine diphosphate. Pyruvate + Thiamin diphosphate <=> 2-(alpha-Hydroxyethyl)thiamine diphosphate + CO2 (R00014, EC 1.2.4.1). Catalysed by pyruvate dehydrogenase E1 component subunit alpha: WSI_02605; pyruvate dehydrogenase E1 component subunit beta: WSI_02600.
2. 2-(alpha-Hydroxyethyl)thiamine diphosphate + Enzyme N6-(lipoyl)lysine <=> [Dihydrolipoyllysine-residue acetyltransferase] S-acetyldihydrolipoyllysine + Thiamin diphosphate (R03270, EC 1.2.4.1). Catalysed by pyruvate dehydrogenase E1 component subunit alpha: WSI_02605; pyruvate dehydrogenase E1 component subunit beta: WSI_02600.
3. [Dihydrolipoyllysine-residue acetyltransferase] S-acetyldihydrolipoyllysine <=> Acetyl-CoA + Enzyme N6-(dihydrolipoyl)lysine. Acetyl-CoA + Enzyme N6-(dihydrolipoyl)lysine <=> CoA + [Dihydrolipoyllysine-residue acetyltransferase] S-acetyldihydrolipoyllysine (R02569, EC 2.3.1.12). Catalysed by pyruvate dehydrogenase E2 component (dihydrolipoyllysine-residue acetyltransferase): WSI_02595.
* Alternative to steps 1-3: Pyruvate => Acetyl-CoA. Pyruvate + CoA + NAD+ <=> Acetyl-CoA + CO2 + NADH + H+ (R00209, EC 1.2.1.104). Catalysed by pyruvate dehydrogenase E1 component subunit alpha: WSI_02605; pyruvate dehydrogenase E1 component subunit beta: WSI_02600; dihydrolipoyl dehydrogenase: WSI_02590, WSI_04605; pyruvate dehydrogenase E2 component (dihydrolipoyllysine-residue acetyltransferase): WSI_02595.
4. Enzyme N6-(dihydrolipoyl)lysine <=> Enzyme N6-(lipoyl)lysine. Enzyme N6-(dihydrolipoyl)lysine + NAD+ <=> Enzyme N6-(lipoyl)lysine + NADH + H+ (R07618, EC 1.8.1.4). Catalysed by dihydrolipoyl dehydrogenase: WSI_02590, WSI_04605.

Further reactions:
* (S)-Malate <=> Pyruvate + CO2. (S)-Malate + NADP+ <=> Pyruvate + CO2 + NADPH + H+ (R00216, EC 1.1.1.40). Catalysed by malate dehydrogenase (oxaloacetate-decarboxylating)(NADP+): WSI_00005.
* Oxaloacetate <=> (S)-Malate. (S)-Malate + NAD+ <=> Oxaloacetate + NADH + H+ (R00342, EC 1.1.1.37). Catalysed by malate dehydrogenase: WSI_04580.
* Phosphoenolpyruvate => Pyruvate. ATP + Pyruvate <=> ADP + Phosphoenolpyruvate (R00200, EC 2.7.1.40). Catalysed by pyruvate kinase: WSI_01545.
* Acetyl-CoA => Malonyl-CoA. ATP + Acetyl-CoA + HCO3- <=> ADP + Orthophosphate + Malonyl-CoA (R00742, EC 6.4.1.2). Catalysed by acetyl-CoA carboxylase, biotin carboxylase subunit: WSI_00680; acetyl-CoA carboxylase carboxyl transferase subunit alpha: WSI_03020; acetyl-CoA carboxylase carboxyl transferase subunit beta: WSI_01860; acetyl-CoA carboxylase biotin carboxyl carrier protein: WSI_00675.
* Oxaloacetate <=> Phosphoenolpyruvate. ATP + Oxaloacetate <=> ADP + Phosphoenolpyruvate + CO2 (R00341, EC 4.1.1.49). Catalysed by phosphoenolpyruvate carboxykinase (ATP): WSI_01820.
* Phosphoenolpyruvate => Pyruvate. Nucleoside triphosphate + Pyruvate <=> NDP + Phosphoenolpyruvate (R02320, EC 2.7.1.40). Catalysed by pyruvate kinase: WSI_01545.
* (S)-Malate <=> Fumarate. (S)-Malate <=> Fumarate + H2O (R01082, EC 4.2.1.2). Catalysed by fumarate hydratase, class II: WSI_00285.
* (R)-S-Lactoylglutathione => (R)-Lactate. (R)-S-Lactoylglutathione + H2O <=> Glutathione + (R)-Lactate (R01736, EC 3.1.2.6). Catalysed by hydroxyacylglutathione hydrolase: WSI_02195, WSI_03045.

Compounds on the reference map, across all species:
Pyruvate; Acetyl-CoA; Acetate; Oxaloacetate; Succinate; Formate; Thiamin diphosphate; Phosphoenolpyruvate; Malonyl-CoA; Acetaldehyde; Fumarate; (S)-Malate; (S)-Lactate; Acetyl phosphate; (R)-Lactate; Acetoacetyl-CoA; (S)-Lactaldehyde; Ethanol; Methylglyoxal; (R)-Lactaldehyde; (R)-2-Hydroxybutane-1,2,4-tricarboxylate; (R)-2-Ethylmalate; alpha-Isopropylmalate; Acetylenedicarboxylate; (R)-S-Lactoylglutathione; 2-Hydroxyethylenedicarboxylate; 2-(alpha-Hydroxyethyl)thiamine diphosphate; Acetyl adenylate; 2-Propylmalate; Enzyme N6-(lipoyl)lysine; Enzyme N6-(dihydrolipoyl)lysine; [Dihydrolipoyllysine-residue acetyltransferase] S-acetyldihydrolipoyllysine

This pathway is Pyruvate metabolism - Candidatus Liberibacter asiaticus gxpsy.
KEGG pathway laa00620
Class: Metabolism > Carbohydrate metabolism

Modules complete in this genome:
* Pyruvate oxidation, pyruvate => acetyl-CoA (M00307)

Related pathways:
* Glycolysis / Gluconeogenesis; Citrate cycle (TCA cycle); Fatty acid biosynthesis; Alanine, aspartate and glutamate metabolism; Glycine, serine and threonine metabolism; Lysine biosynthesis; Glyoxylate and dicarboxylate metabolism; Propanoate metabolism; Butanoate metabolism; Nicotinate and nicotinamide metabolism
